Pathway: Degradation of aromatic compounds - Legionella cardiaca
KEGG pathway lcad01220
Organism: Legionella cardiaca (Prokaryotes > Bacteria > other Gammaproteobacteria > Legionella)
Derived from the reference map by orthology, which does not show that the pathway is active here.
Only part of this genome's gene assignments is listed here.
Class: Pathway map

## Reactions
- 4-Hydroxy-2-oxopentanoate => Pyruvate + Acetaldehyde. Acetaldehyde + Pyruvate <=> 4-Hydroxy-2-oxopentanoate (R00750, EC 4.1.3.39). Catalysed by 4-hydroxy 2-oxovalerate aldolase: PXX05_02695.
- 5-Carboxymethyl-2-hydroxymuconate <=> 5-Carboxy-2-oxohept-3-enedioate (R04379, EC 5.3.3.10). Catalysed by 5-carboxymethyl-2-hydroxymuconate isomerase: PXX05_11685.
- Phenol => 4-Hydroxybenzoate. 4-Hydroxybenzoate <=> Phenol + CO2 (R01238, EC 4.1.1.61). Catalysed by flavin prenyltransferase: PXX05_03565.
- 1-Hydroxymethylnaphthalene => 1-Naphthaldehyde. 1-Hydroxymethylnaphthalene + NAD+ <=> 1-Naphthaldehyde + NADH + H+ (R06917, EC 1.1.1.1). Catalysed by alcohol dehydrogenase, propanol-preferring: PXX05_05135, PXX05_12360.
- (2-Naphthyl)methanol => 2-Naphthaldehyde. (2-Naphthyl)methanol + NAD+ <=> 2-Naphthaldehyde + NADH + H+ (R06927, EC 1.1.1.1). Catalysed by alcohol dehydrogenase, propanol-preferring: PXX05_05135, PXX05_12360.
